Purine catabolism in Bifidobacterium longum infantis 157F NC
Subsystem of AGORA2 Bifidobacterium longum infantis 157F NC, a genome-scale metabolic model of Bifidobacterium longum infantis 157F NC, version 2.01. It holds 4 reactions and 9 genes.

1. 5aizc decarboxylase, EC 4.1.1.21
   5-amino-1-(5-phospho-D-ribosyl)imidazole-4-carboxylate + H+ => 5-amino-1-(5-phospho-D-ribosyl)imidazole + CO2  (cytosol)
   Genes: 565040.3.peg.514 and 565040.3.peg.515

2. adenosine hydrolase, EC 3.2.2.8
   Adenosine + H2O => Adenine + D-ribose  (cytosol)
   Genes: 565040.3.peg.1424 or 565040.3.peg.1578 or 565040.3.peg.306

3. 5-Nucleotidase (IMP), EC 3.1.3.5, 3.1.3.99
   H2O + IMP => Inosine + phosphate  (cytosol)
   Genes: (565040.3.peg.1505 and 565040.3.peg.1506) or 565040.3.peg.1517

4. xanthine phosphoribosyltransferase, EC 2.4.2.22, 2.4.2.8
   5-Phospho-alpha-D-ribose 1-diphosphate + Xanthine => Diphosphate + Xanthosine 5-phosphate  (cytosol)
   Genes: 565040.3.787.peg

Genes: 565040.3.peg.514, 565040.3.peg.515, 565040.3.peg.1424, 565040.3.peg.1578, 565040.3.peg.306, 565040.3.peg.1505, 565040.3.peg.1506, 565040.3.peg.1517, 565040.3.787.peg